3,5-dichlorocatechol degradation in an organism or community that the file does not name
Subsystem of GCA_001729785.1 (dienerlab/2026_strain_course), a genome-scale metabolic model of an organism or community that the file does not name. It holds 13 reactions and 12 genes.

1. 4-Carboxymethylenebut-2-en-4-olide lactonohydrolase (rxn02747_c0), EC 3.1.1.45
   H2O + 4-Carboxymethylenebut-2-en-4-olide -> H+ + Maleylacetate  (cytosol)
   Genes: CP017183_1_198

2. 3-oxoadipate:NAD+ oxidoreductase (rxn02141_c0), EC 1.3.1.32
   H+ + NADH + Maleylacetate -> NAD + 3-Oxoadipate  (cytosol)
   Genes: CP017183_1_1105 or CP017183_1_2023 or CP017183_1_2067 or CP017183_1_2127 or CP017183_1_2278 or CP017183_1_3573 or CP017183_1_3857 or CP017183_1_4143 or CP017183_1_558 or CP017183_1_567 or CP017183_1_582

3. 3-oxoadipate:NADP+ oxidoreductase (rxn02142_c0), EC 1.3.1.32
   H+ + NADPH + Maleylacetate -> NADP + 3-Oxoadipate  (cytosol)
   Genes: CP017183_1_1105 or CP017183_1_2023 or CP017183_1_2067 or CP017183_1_2127 or CP017183_1_2278 or CP017183_1_3573 or CP017183_1_3857 or CP017183_1_4143 or CP017183_1_558 or CP017183_1_567 or CP017183_1_582

4. 5-fluoromuconolactone lactonohydrolase (rxn07908_c0), EC 3.1.1.45
   H2O + 5-Fluoromuconolactone <-> 2 H+ + Maleylacetate + F-  (cytosol)
   Genes: CP017183_1_198

5. 4-fluoromuconolactone lactonohydrolase (rxn07909_c0), EC 3.1.1.45
   H2O + 4-Fluoromuconolactone <-> 2 H+ + Maleylacetate + F-  (cytosol)
   Genes: CP017183_1_198

6. Protoanemonin lactonohydrolase (rxn03800_c0), EC 3.1.1.45
   H2O + Protoanemonin -> H+ + cis-Acetylacrylate  (cytosol)
   Genes: CP017183_1_198

7. rxn03801 (rxn03801_c0), EC 3.1.1.45
   H2O + cis-2-Chlorodienelactone -> H+ + 2-Chloromaleylacetate  (cytosol)
   Genes: CP017183_1_198

8. 4-carboxymethylenebut-2-en-4-olide lactonohydrolase (rxn04650_c0), EC 3.1.1.45
   H2O + 2,5-Dichloro-carboxymethylenebut-2-en-4-olide -> H+ + 2,5-Dichloro-4-oxohex-2-enedioate  (cytosol)
   Genes: CP017183_1_198

9. 4-carboxymethylenebut-2-en-4-olide lactonohydrolase (rxn04653_c0), EC 3.1.1.45
   H2O + trans-4-Carboxymethylenebut-2-en-4-olide -> H+ + Maleylacetate  (cytosol)
   Genes: CP017183_1_198

10. 2,3,5-trichlorodienelactone lactonohydrolase (rxn15998_c0), EC 3.1.1.45
   H2O + 2,3,5-Trichlorodienelactone -> H+ + 2,3,5-Trichloromaleylacetate  (cytosol)
   Genes: CP017183_1_198

11. dienelactone hydrolase (rxn16082_c0), EC 3.1.1.45
   H2O + 3-Chloro-2-methyldienelactone -> H+ + 3-Chloro-2-methylmaleylacetate  (cytosol)
   Genes: CP017183_1_198

12. dienelactone hydrolase (rxn16084_c0), EC 3.1.1.45
   H2O + 2-Chloro-5-methyl-cis-dienelactone -> H+ + 2-Chloro-5-methylmaleylacetate  (cytosol)
   Genes: CP017183_1_198

13. maleylacetate reductase (rxn16086_c0), EC 1.3.1.32
   H+ + NADH + 5-Methylmaleylacetate -> NAD + 2-Methyl-3-oxoadipate  (cytosol)
   Genes: CP017183_1_1105 or CP017183_1_2023 or CP017183_1_2067 or CP017183_1_2127 or CP017183_1_2278 or CP017183_1_3573 or CP017183_1_3857 or CP017183_1_4143 or CP017183_1_558 or CP017183_1_567 or CP017183_1_582

Genes: CP017183_1_1105, CP017183_1_2023, CP017183_1_2067, CP017183_1_2127, CP017183_1_2278, CP017183_1_3573, CP017183_1_3857, CP017183_1_4143, CP017183_1_558, CP017183_1_567, CP017183_1_582, CP017183_1_198